One subsystem of AGORA2 Escherichia coli O104 H4 str 11 02318, a genome-scale metabolic model of Escherichia coli O104 H4 str 11 02318, version 2.01: 15 reactions and 32 genes.

- ADP + beta-L-Aldose 1-phosphate <=> ADP-aldose + phosphate in the cytosol. ADP:alpha-D-aldose-1-phosphate adenylyltransferase, encoded by WP_001090348.1.
- Amide + H2O <=> R total + Ammonium in the cytosol. Amide hydrolase, encoded by BAE66_RS17705 or WP_001298964.1.
- 2,3-bisphosphonato-D-glycerate(5-) + ATP + H+ <=> ADP + Cyclic 2,3-bisphospho-D-glycerate + phosphate in the cytosol. cyclic 2,3-diphosphoglycerate synthase, encoded by BAE66_RS10355 or WP_001219242.1.
- L-arginine + Glyceraldehyde 3-phosphate <=> H+ + L-N2-(2-Carboxyethyl)arginine + phosphate in the cytosol. D-Glyceraldehyde 3-phosphate phosphatase, encoded by BAE66_RS13220 or WP_000357259.1.
- CO2 + H2O <=> H+ + Bicarbonate in the cytosol. Carboxylic Acid Dissociation (EC 4.2.1.1), encoded by BAE66_RS22245 or WP_000658652.1 or BAE66_RS21050 or WP_000651599.1.
- Peptidylproline-(Omega=0) <=> Peptidylproline-(Omega=180) in the cytosol. Peptidylproline Cis-Trans-Isomerase (EC 5.2.1.8), encoded by WP_000861334.1 or WP_000969376.1.
- N-Substituted-Aminoacyl-tRNA + H2O => N-Substituted-Amino-Acid + tRNA in the cytosol. Aminoacyl-tRNA Aminoacylhydrolase (EC 3.1.1.29), encoded by BAE66_RS16955.
- Peptide-2-[3-Carboxy-3-(Methylammonio)Propyl]-L-Histidine + S-Adenosyl-L-homocysteine + H+ <=> Peptide-2-(3-Carboxy-3-Aminopropyl)-L-Histidine + S-Adenosyl-L-methionine in the cytosol. S-Adenosyl-L-Methionine:2- (3-Carboxy-3-Aminopropyl)-L-Histidine Methyltransferase (EC 2.1.1.98), encoded by WP_000068701.1.
- 2-Hydroxymethylnaphthalene + NAD+ <=> 2-Naphthaldehyde + H+ + NADH in the cytosol. alcohol:NAD+ oxidoreductase, encoded by BAE66_RS01350 or BAE66_RS15395 or WP_000737352.1 or BAE66_RS19605 or WP_000061766.1 or BAE66_RS02770 or BAE66_RS22180 or BAE66_RS17255 or WP_001386983.1 or BAE66_RS29085.
- 1-Hydroxymethylnaphthalene + NAD+ <=> 1-Naphthaldehyde + H+ + NADH in the cytosol. alcohol:NAD+ oxidoreductase, encoded by BAE66_RS02770 or WP_000061766.1 or WP_001386983.1 or BAE66_RS17255 or BAE66_RS22180 or BAE66_RS01350 or BAE66_RS15395 or BAE66_RS19605 or WP_000737352.1 or BAE66_RS29085.
- NAD+ + Peptide diphthamide <=> H+ + Nicotinamide + Peptide N-(ADP-D-ribosyl)diphthamide in the cytosol. NAD+:peptide-diphthamide N-(ADP-D-ribosyl)transferase, encoded by WP_000477808.1 or BAE66_RS20305.
- Primary alcohol + NAD+ <=> Aldehyde + H+ + NADH in the cytosol. primary_alcohol:NAD+ oxidoreductase, encoded by WP_000061766.1 or BAE66_RS02770 or BAE66_RS22180 or BAE66_RS17255 or WP_001386983.1 or BAE66_RS15395 or BAE66_RS01350 or WP_000737352.1 or BAE66_RS19605 or BAE66_RS29085.
- [Acetyl-CoA carboxylase] phosphate + H2O <=> [Acetyl-CoA carboxylase] + H+ + phosphate in the cytosol. [Acetyl-CoA carboxylase] phosphate phosphohydrolase, encoded by WP_000057871.1 or WP_000482901.1.
- Hydrogen peroxide + methanol => formaldehyde + 2 H2O in the cytosol. Peroxidase (Multiple Substrates) (EC 1.11.1.21, 1.11.1.6, 1.11.1.7), encoded by (BAE66_RS17630 or BAE66_RS04610) or (WP_001199172.1 or BAE66_RS17630).
- Secondary alcohol + NAD+ <=> H+ + Ketone + NADH in the cytosol. Secondary_alcohol:NAD+ oxidoreductase, encoded by WP_000737352.1 or BAE66_RS19605 or BAE66_RS01350 or BAE66_RS15395 or BAE66_RS22180 or BAE66_RS17255 or WP_001386983.1 or WP_000061766.1 or BAE66_RS02770 or BAE66_RS29085.

Subsystem: Miscellaneous